Organism: Bos taurus
Category: Metabolite Pathway / Metabolic
Propagated by homology from SMP0032609

## Description
A triglyceride (TG, triacylglycerol, TAG, or triacylglyceride) is an ester derived from glycerol and three fatty acids. Triglycerides are the main constituents of body fat in humans and other animals, as well as vegetable fat. They are also present in the blood to enable the bidirectional transference of adipose fat and blood glucose from the liver, and are a major component of human skin oils. (Wikipedia) De novo biosynthesis of triglycerides is also known as the phosphatidic acid pathway, and it is mainly associated with the liver and adipose tissue. All membrane-localized enzymes are coloured dark green in the image. First, dihydroxyacetone phosphate (or glycerone phosphate) from glycolysis is used by the cytosolic enzyme glycerol-3-phosphate dehydrogenase [NAD(+)] to synthesize sn-glycerol 3-phosphate. Second, the mitochondrial outer membrane enzyme glycerol-3-phosphate acyltransferase esterifies an acyl-group to the sn-1 position of sn-glycerol 3-phosphate to form 1-acyl-sn-glycerol 3-phosphate (lysophosphatidic acid or LPA). The next three steps are localized to the endoplasmic reticulum membrane. The enzyme 1-acyl-sn-glycerol-3-phosphate acyltransferase converts LPA into phosphatidic acid (1,2-diacyl-sn-glycerol 3-phosphate) by esterifying an acyl-group to the sn-2 position of the glycerol backbone. Next, magnesium-dependent phosphatidate phosphatase catalyzes the conversion of phosphatidic acid into diacylglycerol. Last, the enzyme diacylglycerol O-acyltransferase synthesizes triacylglycerol from diacylglycerol and a fatty acyl-CoA.

## Proteins
Glycerol-3-phosphate dehydrogenase [NAD(+)], cytoplasmic (GPD1, Q5EA88)

## Metabolites
Adrenoyl-CoA; Coenzyme A; DG(14:1(9Z)/22:4(7Z,10Z,13Z,16Z)/0:0); Dihydroxyacetone phosphate; Eicosadienoyl-CoA; Glycerol 3-phosphate; Hydrogen Ion; LysoPA(14:1(9Z)/0:0); Myristoleoyl-CoA; NAD; NADH; PA(14:1(9Z)/22:4(7Z,10Z,13Z,16Z)); Phosphate; TG(14:1(9Z)/22:4(7Z,10Z,13Z,16Z)/20:2(11Z,14Z)); Water

## Reactions among these elements
1. Dihydroxyacetone phosphate + NADH => Glycerol 3-phosphate + NAD; enzyme: Glycerol-3-phosphate dehydrogenase [NAD(+)], cytoplasmic (GPD1)
2. Myristoleoyl-CoA + Glycerol 3-phosphate => Coenzyme A + LysoPA(14:1(9Z)/0:0); enzyme: Glycerol-3-phosphate acyltransferase (GNPAT)
3. LysoPA(14:1(9Z)/0:0) + Adrenoyl-CoA => Coenzyme A + PA(14:1(9Z)/22:4(7Z,10Z,13Z,16Z)); enzyme: 1-Acyl-sn-glycerol-3-phosphate acyltransferase (AGPAT1)
4. PA(14:1(9Z)/22:4(7Z,10Z,13Z,16Z)) + Water => DG(14:1(9Z)/22:4(7Z,10Z,13Z,16Z)/0:0) + Phosphate; enzyme: Phosphatidate phosphatase
5. DG(14:1(9Z)/22:4(7Z,10Z,13Z,16Z)/0:0) + Eicosadienoyl-CoA => TG(14:1(9Z)/22:4(7Z,10Z,13Z,16Z)/20:2(11Z,14Z)) + Coenzyme A; enzyme: Diacylglycerol O-acyltransferase

## References
PMID 16305752, PMID 16276094, PMID 11860120, PMID 19393038, PMID 11827942, PMID 12077321

Pathway: De Novo Triacylglycerol Biosynthesis TG(14:1(9Z)/22:4(7Z,10Z,13Z,16Z)/20:2(11Z,14Z)) (SMP0159179)